Path2Models BMID000000142352: Carbon fixation in photosynthetic organisms
Organism: Pseudomonas sp. UW4
17 reactions and 16 genes.
The model assigns no subsystems; reactions are grouped by the KEGG pathway of their KEGG reaction, so a group may be only a fragment of its pathway. Arrows are two-way because the pipeline did not curate directions.

reaction | equation | compartment | EC | gene rule | PMID
MNXR2184_i: D-fructose-1,6-bisphosphate D-glyceraldehyde-3-phosphate-lyase (glycerone-phosphate-forming) | D-fructofuranose 1,6-bisphosphate(4-) ⇌ D-glyceraldehyde 3-phosphate + glycerone phosphate | intracellular | 4.1.2.13 | PputUW4_05061 | -
MNXR2549_i: D-glyceraldehyde-3-phosphate:NAD+ oxidoreductase (phosphorylating) | H(+) + NADH(2-) + 3-phosphonato-D-glyceroyl phosphate(4-) ⇌ D-glyceraldehyde 3-phosphate + NAD(+) + phosphate | intracellular | 1.2.1.12, 1.2.1.13, 1.2.1.59 | PputUW4_03509 or PputUW4_04263 | -
MNXR5115_i: D-glyceraldehyde-3-phosphate aldose-ketose-isomerase | glycerone phosphate ⇌ D-glyceraldehyde 3-phosphate | intracellular | 5.3.1.1 | PputUW4_00702 | -
MNXR56324_i: Sedoheptulose-7-phosphate:D-glyceraldehyde-3-phosphate glycolaldehyde transferase | sedoheptulose 7-phosphate(2-) + D-glyceraldehyde 3-phosphate ⇌ D-xylulose 5-phosphate(2-) + D-ribose 5-phosphate | intracellular | 2.2.1.1 | PputUW4_02103 or PputUW4_02104 or PputUW4_05066 | -
MNXR55894_i: D-ribose-5-phosphate aldose-ketose-isomerase | D-ribulose 5-phosphate(2-) ⇌ D-ribose 5-phosphate | intracellular | 5.3.1.20, 5.3.1.6 | PputUW4_05177 | -
MNXR4653_i: D-Ribulose-5-phosphate 3-epimerase | D-xylulose 5-phosphate(2-) ⇌ D-ribulose 5-phosphate(2-) | intracellular | 5.1.3.1 | PputUW4_04923 | -
MNXR35646_i: D-Fructose 6-phosphate:D-glyceraldehyde-3-phosphate glycolaldehyde transferase | D-xylulose 5-phosphate(2-) + D-erythrose 4-phosphate(2-) ⇌ D-glyceraldehyde 3-phosphate + beta-D-fructofuranose 6-phosphate(2-) | intracellular | 2.2.1.1 | PputUW4_02103 or PputUW4_02104 or PputUW4_05066 | -
MNXR2550_i: D-glyceraldehyde-3-phosphate:NADP+ oxidoreductase (phosphorylating) | H(+) + 3-phosphonato-D-glyceroyl phosphate(4-) + NADPH ⇌ NADP(+) + D-glyceraldehyde 3-phosphate + phosphate | intracellular | 1.2.1.13, 1.2.1.59 | PputUW4_03509 or PputUW4_04263 | -
MNXR3471_i: (S)-Malate:NADP+ oxidoreductase(oxaloacetate-decarboxylating) | CO(2) + pyruvate + NADPH ⇌ NADP(+) + (S)-malate | intracellular | 1.1.1.38, 1.1.1.39, 1.1.1.40, 4.1.1.3 | PputUW4_00342 | -
MNXR3470_i: (S)-malate:NAD+ oxidoreductase (decarboxylating) | NAD(+) + (S)-malate ⇌ NADH(2-) + CO(2) + pyruvate | intracellular | 1.1.1.38, 1.1.1.39, 1.1.1.40, 4.1.1.3 | PputUW4_00342 | -
MNXR4383_i: ATP:oxaloacetate carboxy-lyase (transphosphorylating;phosphoenolpyruvate-forming) | CO(2) + ADP + phosphoenolpyruvate ⇌ ATP + oxaloacetate | intracellular | 4.1.1.49 | PputUW4_00211 or PputUW4_01057 | -
MNXR32641_i: L-Aspartate:2-oxoglutarate aminotransferase | oxaloacetate + L-glutamate ⇌ 2-oxoglutarate + L-aspartate(1-) | intracellular | 2.6.1.1 | PputUW4_03334 or PputUW4_01441 | -
MNXR32635_i: L-Alanine:2-oxoglutarate aminotransferase | pyruvate + L-glutamate ⇌ 2-oxoglutarate + L-alanine zwitterion | intracellular | 2.6.1.2 | PputUW4_01441 or PputUW4_03334 | -
MNXR4381_i: phosphate:oxaloacetate carboxy-lyase (adding phosphate;phosphoenolpyruvate-forming) | H(+) + oxaloacetate + phosphate ⇌ CO(2) + H2O + phosphoenolpyruvate | intracellular | 4.1.1.31 | PputUW4_01057 or PputUW4_00211 | -
MNXR39683_i: D-Fructose-1,6-bisphosphate 1-phosphohydrolase | H2O + D-fructofuranose 1,6-bisphosphate(4-) ⇌ beta-D-fructofuranose 6-phosphate(2-) + phosphate | intracellular | 3.1.3.11 | PputUW4_00292 | -
MNXR2186_i: Sedoheptulose 1,7-bisphosphate D-glyceraldehyde-3-phosphate-lyase | D-erythrose 4-phosphate(2-) + glycerone phosphate ⇌ sedoheptulose 1,7-bisphosphate(4-) | intracellular | 4.1.2.-, 4.1.2.13 | PputUW4_05061 | -
MNXR4189_i: ATP:3-phospho-D-glycerate 1-phosphotransferase | 3-phosphonato-D-glyceroyl phosphate(4-) + ADP ⇌ 3-phospho-D-glycerate + ATP | intracellular | 2.7.2.3 | PputUW4_05064 | -